Exchange and demand reactions in Lactobacillus gasseri CECT 5714
Subsystem of Lactobacillus gasseri CECT 5714 (Tjmoutinho/Lactobacillus), a genome-scale metabolic model of Lactobacillus gasseri CECT 5714. It holds 93 reactions.

Boundary reactions, extracellular, both ways: H+; L-methionine R-oxide; Pb; Glycine; L-alanylglycine; ala-L-Thr-L; ala-L-glu-L; Salicin; Cd2+; GLUM; D-Fructose; Glycerol-3-phosphate; H2O; Cu2+; D-Mannitol; Cys-Gly; L-Arginine; Ornithine; Maltose; Glycerol; Gly-Met; Phosphate; L-Methionine; Zn2+; ala-L-asp-L; Sucrose; Dulcose; Gly-Phe; D-Serine; L-Glutamate; GABA; L-Serine; D-Methionine; N-Acetyl-D-glucosamine; Butyro-betaine; Gly-Cys; Ursin; LACT; XAN; Gly-Gln; Riboflavin; Sorbitol; D-Alanine; Mg; L-Malate; Na+; D-Mannose; BET; Gly-Tyr; fe3; Co2+; ARSENOBETAINE; L-Methionine S-oxide; 2-Oxoglutarate; Hg2+; Ala-Leu; gly-asp-L; D-Glucose; TRHL; D-Ribose; HYXN; crotonobetaine; gly-pro-L; Gly-Leu; O2; gly-glu-L; Ala-Gln; Uracil; met-L-ala-L; gly-asn-L; K+; Ala-His; Thiamin; CELB; CO2; PAN; L-Valine; Nicotinamide ribonucleotide; Cl-; L-Isoleucine; Heme; Menaquinone 7; L-Tryptophan; Sulfate; meso-2,6-Diaminopimelate; ocdca; Folate; Putrescine; Spermidine; Mn2+; Ca2+; L-Lysine.
Boundary reactions, cytosol, both ways: Biomass.